Pathway: Biosynthesis of cofactors - Thiorhodovibrio winogradskyi (part 1 of 2)
KEGG pathway twg01240
Organism: Thiorhodovibrio winogradskyi (Prokaryotes > Bacteria > other Gammaproteobacteria > Thiorhodovibrio)
Genes are placed on KEGG's reference pathway by orthology. The organism may not use every step.
Class: Pathway map

Pimeloyl-ACP biosynthesis, BioC-BioH pathway, malonyl-ACP => pimeloyl-ACP (module M00572, complete in this genome):
1) Malonyl-[acyl-carrier protein] => Malonyl-[acp] methyl ester. S-Adenosyl-L-methionine + Malonyl-[acyl-carrier protein] <=> S-Adenosyl-L-homocysteine + Malonyl-[acp] methyl ester (R09543, EC 2.1.1.197). Catalysed by malonyl-CoA O-methyltransferase: bioC_2 (Thiowin_01221).
2) Malonyl-[acp] methyl ester => 3-Ketoglutaryl-[acp] methyl ester. Malonyl-[acp] methyl ester + Malonyl-[acyl-carrier protein] <=> 3-Ketoglutaryl-[acp] methyl ester + CO2 + Acyl-carrier protein (R10115, EC 2.3.1.179). Catalysed by 3-oxoacyl-[acyl-carrier-protein] synthase II: fabF (Thiowin_00415).
3) 3-Ketoglutaryl-[acp] methyl ester => 3-Hydroxyglutaryl-[acp] methyl ester. 3-Ketoglutaryl-[acp] methyl ester + NADPH + H+ <=> 3-Hydroxyglutaryl-[acp] methyl ester + NADP+ (R10116, EC 1.1.1.100). Catalysed by 3-oxoacyl-[acyl-carrier protein] reductase: fabG_2 (Thiowin_00413), fabG_3 (Thiowin_02675).
4) 3-Hydroxyglutaryl-[acp] methyl ester => Enoylglutaryl-[acp] methyl ester. 3-Hydroxyglutaryl-[acp] methyl ester <=> Enoylglutaryl-[acp] methyl ester + H2O (R10117, EC 4.2.1.59). Catalysed by 3-hydroxyacyl-[acyl-carrier-protein] dehydratase: fabZ (Thiowin_03076).
5) Enoylglutaryl-[acp] methyl ester => Glutaryl-[acp] methyl ester. Enoylglutaryl-[acp] methyl ester + NADPH + H+ <=> Glutaryl-[acp] methyl ester + NADP+ (R10118, EC 1.3.1.10). Catalysed by enoyl-[acyl-carrier protein] reductase I: fabI (Thiowin_00578).
6) Glutaryl-[acp] methyl ester => 3-Ketopimeloyl-[acp] methyl ester. Glutaryl-[acp] methyl ester + Malonyl-[acyl-carrier protein] <=> 3-Ketopimeloyl-[acp] methyl ester + CO2 + Acyl-carrier protein (R10119, EC 2.3.1.179). Catalysed by 3-oxoacyl-[acyl-carrier-protein] synthase II: fabF.
7) 3-Ketopimeloyl-[acp] methyl ester => 3-Hydroxypimeloyl-[acp] methyl ester. 3-Ketopimeloyl-[acp] methyl ester + NADPH + H+ <=> 3-Hydroxypimeloyl-[acp] methyl ester + NADP+ (R10120, EC 1.1.1.100). Catalysed by 3-oxoacyl-[acyl-carrier protein] reductase: fabG_2, fabG_3.
8) 3-Hydroxypimeloyl-[acp] methyl ester => Enoylpimeloyl-[acp] methyl ester. 3-Hydroxypimeloyl-[acp] methyl ester <=> Enoylpimeloyl-[acp] methyl ester + H2O (R10121, EC 4.2.1.59). Catalysed by 3-hydroxyacyl-[acyl-carrier-protein] dehydratase: fabZ.
9) Enoylpimeloyl-[acp] methyl ester => Pimeloyl-[acyl-carrier protein] methyl ester. Enoylpimeloyl-[acp] methyl ester + NADPH + H+ <=> Pimeloyl-[acyl-carrier protein] methyl ester + NADP+ (R10122, EC 1.3.1.10). Catalysed by enoyl-[acyl-carrier protein] reductase I: fabI.
10) Pimeloyl-[acyl-carrier protein] methyl ester => Pimeloyl-[acyl-carrier protein]. Pimeloyl-[acyl-carrier protein] methyl ester + H2O <=> Pimeloyl-[acyl-carrier protein] + Methanol (R09725, EC 3.1.1.85). Catalysed by pimeloyl-[acyl-carrier protein] methyl ester esterase: bioH (Thiowin_01222).

Tetrahydrofolate biosynthesis, GTP => THF (module M00126, complete in this genome):
1) GTP => Formamidopyrimidine nucleoside triphosphate. GTP + H2O <=> Formamidopyrimidine nucleoside triphosphate (R00428, EC 3.5.4.16). Catalysed by GTP cyclohydrolase IB: folE2 (Thiowin_05091).
2) Formamidopyrimidine nucleoside triphosphate => 2,5-Diaminopyrimidine nucleoside triphosphate. Formamidopyrimidine nucleoside triphosphate + H2O <=> 2,5-Diaminopyrimidine nucleoside triphosphate + Formate (R05046, EC 3.5.4.16). Catalysed by GTP cyclohydrolase IB: folE2.
3) 2,5-Diaminopyrimidine nucleoside triphosphate <=> 2,5-Diamino-6-(5'-triphosphoryl-3',4'-trihydroxy-2'-oxopentyl)-amino-4-oxopyrimidine (R05048, EC 3.5.4.16). Catalysed by GTP cyclohydrolase IB: folE2.
4) 2,5-Diamino-6-(5'-triphosphoryl-3',4'-trihydroxy-2'-oxopentyl)-amino-4-oxopyrimidine => 7,8-Dihydroneopterin 3'-triphosphate. 7,8-Dihydroneopterin 3'-triphosphate + H2O <=> 2,5-Diamino-6-(5'-triphosphoryl-3',4'-trihydroxy-2'-oxopentyl)-amino-4-oxopyrimidine (R04639, EC 3.5.4.16). Catalysed by GTP cyclohydrolase IB: folE2.
5) 7,8-Dihydroneopterin 3'-triphosphate => Dihydroneopterin phosphate. 7,8-Dihydroneopterin 3'-triphosphate + H2O <=> Dihydroneopterin phosphate + Diphosphate (R04638, EC 3.6.1.67). Catalysed by dihydroneopterin triphosphate diphosphatase: nudB (Thiowin_03122).
6) Dihydroneopterin phosphate => 7,8-Dihydroneopterin. Reaction R04621. No gene is listed for this step.
  Alternative to steps 5-6: 7,8-Dihydroneopterin 3'-triphosphate => 7,8-Dihydroneopterin. 7,8-Dihydroneopterin 3'-triphosphate + 3 H2O <=> 7,8-Dihydroneopterin + 3 Orthophosphate (R04620, EC 3.1.3.1). Catalysed by alkaline phosphatase D: phoD (Thiowin_01415), precursor.
7) 7,8-Dihydroneopterin => 6-(Hydroxymethyl)-7,8-dihydropterin. 7,8-Dihydroneopterin <=> Glycolaldehyde + 6-(Hydroxymethyl)-7,8-dihydropterin (R03504, EC 4.1.2.25). Catalysed by 7,8-dihydroneopterin aldolase/epimerase/oxygenase: folB (Thiowin_01903).
8) 6-(Hydroxymethyl)-7,8-dihydropterin => 6-Hydroxymethyl-7,8-dihydropterin diphosphate. ATP + 6-(Hydroxymethyl)-7,8-dihydropterin <=> AMP + 6-Hydroxymethyl-7,8-dihydropterin diphosphate (R03503, EC 2.7.6.3). Catalysed by 2-amino-4-hydroxy-6-hydroxymethyldihydropteridine diphosphokinase: folK_1 (Thiowin_01904), folK_2 (Thiowin_04260).
9) From the product of step 7: 6-(Hydroxymethyl)-7,8-dihydropterin => Dihydropteroate. 6-(Hydroxymethyl)-7,8-dihydropterin + 4-Aminobenzoate <=> Dihydropteroate + H2O (R03066, EC 2.5.1.15). Catalysed by dihydropteroate synthase: folP (Thiowin_03608).
10) From the product of step 8: 6-Hydroxymethyl-7,8-dihydropterin diphosphate => Dihydropteroate. 6-Hydroxymethyl-7,8-dihydropterin diphosphate + 4-Aminobenzoate <=> Diphosphate + Dihydropteroate (R03067, EC 2.5.1.15). Catalysed by dihydropteroate synthase: folP.
11) Dihydropteroate => Dihydrofolate. ATP + Dihydropteroate + L-Glutamate <=> ADP + Orthophosphate + Dihydrofolate (R02237, EC 6.3.2.12, 6.3.2.17). Catalysed by dihydrofolate synthase / folylpolyglutamate synthase: folC (Thiowin_01916).
12) Dihydrofolate <=> Tetrahydrofolate. Tetrahydrofolate + NAD+ <=> Dihydrofolate + NADH + H+ (R00936, EC 1.5.1.3). Catalysed by dihydrofolate reductase: dhfrIII (Thiowin_03795). Alternatively: Tetrahydrofolate + NADP+ <=> Dihydrofolate + NADPH + H+ (R00939, EC 1.5.1.3). Catalysed by dihydrofolate reductase: dhfrIII.

Siroheme biosynthesis, glutamyl-tRNA => siroheme (module M00846, complete in this genome):
1) L-Glutamyl-tRNA(Glu) => (S)-4-Amino-5-oxopentanoate. L-Glutamyl-tRNA(Glu) + NADPH + H+ <=> (S)-4-Amino-5-oxopentanoate + tRNA(Glu) + NADP+ (R04109, EC 1.2.1.70). Catalysed by glutamyl-tRNA reductase: hemA (Thiowin_01675).
2) (S)-4-Amino-5-oxopentanoate => 5-Aminolevulinate. 5-Aminolevulinate <=> (S)-4-Amino-5-oxopentanoate (R02272, EC 5.4.3.8). Catalysed by glutamate-1-semialdehyde 2,1-aminomutase: hemL (Thiowin_00783).
3) 5-Aminolevulinate => Porphobilinogen. 2 5-Aminolevulinate <=> Porphobilinogen + 2 H2O (R00036, EC 4.2.1.24). Catalysed by porphobilinogen synthase: hemB (Thiowin_03788).
4) Porphobilinogen => Hydroxymethylbilane. 4 Porphobilinogen + H2O <=> Hydroxymethylbilane + 4 Ammonia (R00084, EC 2.5.1.61). Catalysed by hydroxymethylbilane synthase: hemC (Thiowin_02834).
5) Hydroxymethylbilane => Uroporphyrinogen III. Hydroxymethylbilane <=> Uroporphyrinogen III + H2O (R03165, EC 4.2.1.75). Catalysed by uroporphyrinogen-III synthase: hemD_1 (Thiowin_02567), hemD_2 (Thiowin_02835).
6) Uroporphyrinogen III => Precorrin 2. 2 S-Adenosyl-L-methionine + Uroporphyrinogen III <=> 2 S-Adenosyl-L-homocysteine + Precorrin 2 (R03194, EC 2.1.1.107). Catalysed by uroporphyrin-III C-methyltransferase / precorrin-2 dehydrogenase / sirohydrochlorin ferrochelatase: cysG (Thiowin_04258).
7) Precorrin 2 => Sirohydrochlorin. Precorrin 2 + NAD+ <=> Sirohydrochlorin + NADH + H+ (R03947, EC 1.3.1.76). Catalysed by uroporphyrin-III C-methyltransferase / precorrin-2 dehydrogenase / sirohydrochlorin ferrochelatase: cysG.
8) Sirohydrochlorin => Siroheme. Siroheme + 2 H+ <=> Fe2+ + Sirohydrochlorin (R02864, EC 4.99.1.4). Catalysed by uroporphyrin-III C-methyltransferase / precorrin-2 dehydrogenase / sirohydrochlorin ferrochelatase: cysG.

NAD biosynthesis, aspartate => quinolinate => NAD (module M00115, complete in this genome):
1) L-Aspartate => Iminoaspartate. L-Aspartate + Oxygen <=> Iminoaspartate + Hydrogen peroxide (R00481, EC 1.4.3.16). Catalysed by L-aspartate oxidase: nadB (Thiowin_02216).
2) Iminoaspartate => Quinolinate. Quinolinate + 2 H2O + Orthophosphate <=> Iminoaspartate + Glycerone phosphate (R04292, EC 2.5.1.72). Catalysed by quinolinate synthase: nadA (Thiowin_00597).
3) Quinolinate => Nicotinate D-ribonucleotide. Nicotinate D-ribonucleotide + Diphosphate + CO2 <=> Quinolinate + 5-Phospho-alpha-D-ribose 1-diphosphate (R03348, EC 2.4.2.19). Catalysed by nicotinate-nucleotide pyrophosphorylase (carboxylating): nadC_1 (Thiowin_00903).
4) Nicotinate D-ribonucleotide => Deamino-NAD+. ATP + Nicotinate D-ribonucleotide <=> Diphosphate + Deamino-NAD+ (R03005, EC 2.7.7.18). Catalysed by nicotinate-nucleotide adenylyltransferase: nadD (Thiowin_01481).
5) Deamino-NAD+ => NAD+. ATP + Deamino-NAD+ + L-Glutamine + H2O <=> AMP + Diphosphate + NAD+ + L-Glutamate (R00257, EC 6.3.5.1). Catalysed by NAD+ synthase (glutamine-hydrolysing): nadE (Thiowin_03725).

Biotin biosynthesis, pimeloyl-ACP/CoA => biotin (module M00123, complete in this genome):
1) Pimeloyl-[acyl-carrier protein] => 8-Amino-7-oxononanoate. Pimeloyl-[acyl-carrier protein] + L-Alanine <=> 8-Amino-7-oxononanoate + Acyl-carrier protein + CO2 (R10124, EC 2.3.1.47). Catalysed by 8-amino-7-oxononanoate synthase: bioF (Thiowin_01223).
2) New starting compound: Pimeloyl-CoA => 8-Amino-7-oxononanoate. Pimeloyl-CoA + L-Alanine <=> 8-Amino-7-oxononanoate + CoA + CO2 (R03210, EC 2.3.1.47). Catalysed by 8-amino-7-oxononanoate synthase: bioF.
3) 8-Amino-7-oxononanoate => 7,8-Diaminononanoate. S-Adenosyl-L-methionine + 8-Amino-7-oxononanoate <=> S-Adenosyl-4-methylthio-2-oxobutanoate + 7,8-Diaminononanoate (R03231, EC 2.6.1.62). Catalysed by adenosylmethionine---8-amino-7-oxononanoate aminotransferase: bioA (Thiowin_03067).
4) 7,8-Diaminononanoate => Dethiobiotin. ATP + 7,8-Diaminononanoate + CO2 <=> ADP + Orthophosphate + Dethiobiotin (R03182, EC 6.3.3.3). Catalysed by dethiobiotin synthetase: bioD1 (Thiowin_01220).
5) Dethiobiotin => Biotin. Dethiobiotin + Sulfur donor + 2 S-Adenosyl-L-methionine + 2 e- + 2 H+ <=> Biotin + 2 L-Methionine + 2 5'-Deoxyadenosine (R01078, EC 2.8.1.6). Catalysed by biotin synthase: bioB (Thiowin_01224).

Molybdenum cofactor biosynthesis, GTP => molybdenum cofactor (module M00880, complete in this genome):
1) GTP => (8S)-3',8-Cyclo-7,8-dihydroguanosine 5'-triphosphate. GTP + S-Adenosyl-L-methionine + Reduced acceptor <=> (8S)-3',8-Cyclo-7,8-dihydroguanosine 5'-triphosphate + 5'-Deoxyadenosine + L-Methionine + Acceptor (R09394, EC 4.1.99.22). Catalysed by GTP 3',8-cyclase: moaA (Thiowin_01986).
2) (8S)-3',8-Cyclo-7,8-dihydroguanosine 5'-triphosphate => Precursor Z. (8S)-3',8-Cyclo-7,8-dihydroguanosine 5'-triphosphate + H2O <=> Precursor Z + Diphosphate (R11372, EC 4.6.1.17). Catalysed by cyclic pyranopterin monophosphate synthase: moaC (Thiowin_00348).
3) Precursor Z => Molybdopterin. Precursor Z + 2 Thiocarboxy-[sulfur-carrier protein] <=> Molybdopterin + 2 Sulfur-carrier protein (R09395, EC 2.8.1.12). Catalysed by molybdopterin synthase catalytic subunit: moaE (Thiowin_00926).
4) Molybdopterin => Adenylated molybdopterin. ATP + Molybdopterin <=> Diphosphate + Adenylated molybdopterin (R09726, EC 2.7.7.75). Catalysed by molybdopterin adenylyltransferase: moaB (Thiowin_03803).
5) Adenylated molybdopterin => Molybdoenzyme molybdenum cofactor. Adenylated molybdopterin + Molybdate <=> Molybdoenzyme molybdenum cofactor + AMP + H2O (R09735, EC 2.10.1.1). Catalysed by molybdopterin molybdotransferase: moeA (Thiowin_03804).

Adenine ribonucleotide biosynthesis, IMP => ADP,ATP (module M00049, complete in this genome):
1) IMP => N6-(1,2-Dicarboxyethyl)-AMP. GTP + IMP + L-Aspartate <=> GDP + Orthophosphate + N6-(1,2-Dicarboxyethyl)-AMP (R01135, EC 6.3.4.4). Catalysed by adenylosuccinate synthase: purA (Thiowin_00404).
2) N6-(1,2-Dicarboxyethyl)-AMP => AMP. N6-(1,2-Dicarboxyethyl)-AMP <=> Fumarate + AMP (R01083, EC 4.3.2.2). Catalysed by adenylosuccinate lyase: purB (Thiowin_04243).
3) AMP => ADP. ATP + AMP <=> 2 ADP (R00127, EC 2.7.4.3). Catalysed by adenylate kinase: adk (Thiowin_00563).
4) ADP => ATP. ATP + NDP <=> ADP + Nucleoside triphosphate (R00331, EC 2.7.4.6). Catalysed by nucleoside-diphosphate kinase: ndk (Thiowin_04425).

Lipoic acid biosynthesis, plants and bacteria, octanoyl-ACP => dihydrolipoyl-E2/H (module M00881, complete in this genome):
1) Octanoyl-[acp] => [Lipoyl-carrier protein E2]-N6-octanoyl-L-lysine. Octanoyl-[acp] + Lipoyl-carrier protein E2 <=> [Lipoyl-carrier protein E2]-N6-octanoyl-L-lysine + Acyl-carrier protein (R12427, EC 2.3.1.181). Catalysed by lipoyl(octanoyl) transferase: lipB (Thiowin_05073).
2) [Lipoyl-carrier protein E2]-N6-octanoyl-L-lysine => Enzyme N6-(dihydrolipoyl)lysine. [Lipoyl-carrier protein E2]-N6-octanoyl-L-lysine + [Fe-S] cluster scaffold protein carrying a [4Fe-4S]2+ cluster + 2 S-Adenosyl-L-methionine + 2 Reduced [2Fe-2S] ferredoxin + 8 H+ <=> Enzyme N6-(dihydrolipoyl)lysine + [Fe-S] cluster scaffold protein + 2 Hydrogen sulfide + 4 Fe2+ + 2 L-Methionine + 2 5'-Deoxyadenosine + 2 Oxidized [2Fe-2S] ferredoxin (R12423, EC 2.8.1.8). Catalysed by lipoyl synthase: lipA (Thiowin_01333).
3) From the substrate of step 1: Octanoyl-[acp] => [Glycine cleavage system H]-N6-octanoyl-L-lysine. Octanoyl-[acp] + Glycine cleavage system H <=> [Glycine cleavage system H]-N6-octanoyl-L-lysine + Acyl-carrier protein (R12428, EC 2.3.1.181). Catalysed by lipoyl(octanoyl) transferase: lipB.
4) [Glycine cleavage system H]-N6-octanoyl-L-lysine => Dihydrolipoylprotein. [Glycine cleavage system H]-N6-octanoyl-L-lysine + [Fe-S] cluster scaffold protein carrying a [4Fe-4S]2+ cluster + 2 S-Adenosyl-L-methionine + 2 Reduced [2Fe-2S] ferredoxin + 8 H+ <=> Dihydrolipoylprotein + [Fe-S] cluster scaffold protein + 2 Hydrogen sulfide + 4 Fe2+ + 2 L-Methionine + 2 5'-Deoxyadenosine + 2 Oxidized [2Fe-2S] ferredoxin (R12424, EC 2.8.1.8). Catalysed by lipoyl synthase: lipA.

Glutathione biosynthesis, glutamate => glutathione (module M00118, complete in this genome):
1) L-Glutamate => gamma-L-Glutamyl-L-cysteine. ATP + L-Glutamate + L-Cysteine <=> ADP + Orthophosphate + gamma-L-Glutamyl-L-cysteine (R00894, EC 6.3.2.2). Catalysed by glutamate---cysteine ligase: gshA (Thiowin_03124).
2) gamma-L-Glutamyl-L-cysteine => Glutathione. ATP + gamma-L-Glutamyl-L-cysteine + Glycine <=> ADP + Orthophosphate + Glutathione (R00497, EC 6.3.2.3). Catalysed by glutathione synthase: gshB (Thiowin_04876).

Heme biosynthesis, plants and bacteria, glutamate => heme (module M00121, partly present):
1) L-Glutamate => L-Glutamyl-tRNA(Glu). tRNA(Glu) + L-Glutamate + ATP <=> L-Glutamyl-tRNA(Glu) + Diphosphate + AMP (R05578, EC 6.1.1.17). Catalysed by glutamyl-tRNA synthetase: gltX (Thiowin_04832).
2) L-Glutamyl-tRNA(Glu) => (S)-4-Amino-5-oxopentanoate. Reaction R04109 (hemA), as in step 1 of module M00846.
3) (S)-4-Amino-5-oxopentanoate => 5-Aminolevulinate. Reaction R02272 (hemL), as in step 2 of module M00846.
4) 5-Aminolevulinate => Porphobilinogen. Reaction R00036 (hemB), as in step 3 of module M00846.
5) Porphobilinogen => Hydroxymethylbilane. Reaction R00084 (hemC), as in step 4 of module M00846.
6) Hydroxymethylbilane => Uroporphyrinogen III. Reaction R03165 (hemD_1, hemD_2), as in step 5 of module M00846.
7) Uroporphyrinogen III => Coproporphyrinogen III. Uroporphyrinogen III <=> Coproporphyrinogen III + 4 CO2 (R03197, EC 4.1.1.37). Catalysed by uroporphyrinogen decarboxylase: hemE_3 (Thiowin_02844).
8) Coproporphyrinogen III => Protoporphyrinogen IX. Coproporphyrinogen III + Oxygen <=> Protoporphyrinogen IX + 2 CO2 + 2 H2O (R03220, EC 1.3.3.3). Catalysed by coproporphyrinogen III oxidase: hemF (Thiowin_03700). Alternatively: Coproporphyrinogen III + 2 S-Adenosyl-L-methionine <=> Protoporphyrinogen IX + 2 CO2 + 2 L-Methionine + 2 5'-Deoxyadenosine (R06895, EC 1.3.98.3). Catalysed by oxygen-independent coproporphyrinogen III oxidase: hemN_2 (Thiowin_00568), hemN_3 (Thiowin_00766).
9) Protoporphyrinogen IX => Protoporphyrin. Reaction R03222 or R09489 or R12605. No gene is listed for this step.
10) Protoporphyrin => Heme. Protoporphyrin + Fe2+ <=> Heme + 2 H+ (R00310, EC 4.98.1.1). Catalysed by protoporphyrin/coproporphyrin ferrochelatase: hemH (Thiowin_00889).

Cobalamin biosynthesis, cobyrinate a,c-diamide => cobalamin (module M00122, partly present):
1) Cob(II)yrinate a,c diamide => Adenosyl cobyrinate a,c diamide. Reaction R12184. No gene is listed for this step.
2) Adenosyl cobyrinate a,c diamide => Adenosyl cobyrinate hexaamide. Adenosyl cobyrinate a,c diamide + 4 L-Glutamine + 4 ATP + 4 H2O <=> Adenosyl cobyrinate hexaamide + 4 L-Glutamate + 4 Orthophosphate + 4 ADP (R05225, EC 6.3.5.10). Catalysed by adenosylcobyric acid synthase: cobQ (Thiowin_00695).
3) Adenosyl cobyrinate hexaamide => Adenosyl cobinamide. ATP + Adenosyl cobyrinate hexaamide + (R)-1-Aminopropan-2-ol <=> ADP + Orthophosphate + Adenosyl cobinamide (R07302, EC 6.3.1.10). Catalysed by cobalamin biosynthesis protein CobC: cobD (Thiowin_03639); adenosylcobinamide-phosphate synthase: Thiowin_03104.
4) Adenosyl cobinamide => Adenosyl cobinamide phosphate. Adenosyl cobinamide + ATP <=> Adenosyl cobinamide phosphate + ADP (R05221, EC 2.7.1.156). Catalysed by adenosylcobinamide kinase / adenosylcobinamide-phosphate guanylyltransferase: cobP (Thiowin_01995). Alternatively: Adenosyl cobinamide + GTP <=> Adenosyl cobinamide phosphate + GDP (R06558, EC 2.7.1.156). Catalysed by adenosylcobinamide kinase / adenosylcobinamide-phosphate guanylyltransferase: cobP.
  Alternative to steps 3-4: Adenosyl cobyrinate hexaamide => Adenosyl cobinamide phosphate. Adenosyl cobyrinate hexaamide + D-1-Aminopropan-2-ol O-phosphate + ATP <=> Adenosyl cobinamide phosphate + ADP + Orthophosphate (R06529, EC 6.3.1.10). Catalysed by cobalamin biosynthesis protein CobC: cobD; adenosylcobinamide-phosphate synthase: Thiowin_03104.
5) Adenosyl cobinamide phosphate => Adenosine-GDP-cobinamide. Adenosyl cobinamide phosphate + GTP <=> Adenosine-GDP-cobinamide + Diphosphate (R05222, EC 2.7.7.62). Catalysed by adenosylcobinamide kinase / adenosylcobinamide-phosphate guanylyltransferase: cobP.
6) New starting compound: Dimethylbenzimidazole => N1-(5-Phospho-alpha-D-ribosyl)-5,6-dimethylbenzimidazole. Nicotinate D-ribonucleotide + Dimethylbenzimidazole <=> Nicotinate + N1-(5-Phospho-alpha-D-ribosyl)-5,6-dimethylbenzimidazole + H+ (R04148, EC 2.4.2.21). Catalysed by nicotinate-nucleotide--dimethylbenzimidazole phosphoribosyltransferase: cobT (Thiowin_04431).
7) N1-(5-Phospho-alpha-D-ribosyl)-5,6-dimethylbenzimidazole => alpha-Ribazole. N1-(5-Phospho-alpha-D-ribosyl)-5,6-dimethylbenzimidazole + H2O <=> alpha-Ribazole + Orthophosphate (R04594, EC 3.1.3.73). Catalysed by alpha-ribazole phosphatase: cobC_1 (Thiowin_01996), cobC_2 (Thiowin_02198).
8) Adenosine-GDP-cobinamide + alpha-Ribazole => Cobamide coenzyme. Cobamide coenzyme + GMP <=> Adenosine-GDP-cobinamide + alpha-Ribazole (R05223, EC 2.7.8.26). Catalysed by adenosylcobinamide-GDP ribazoletransferase: cobS (Thiowin_01997).

Cobalamin biosynthesis, aerobic, uroporphyrinogen III => precorrin 2 => cobyrinate a,c-diamide (module M00925, partly present):
1) Uroporphyrinogen III => Precorrin 2. Reaction R03194 (cysG), as in step 6 of module M00846.
2) Precorrin 2 => Precorrin 3A. S-Adenosyl-L-methionine + Precorrin 2 <=> S-Adenosyl-L-homocysteine + Precorrin 3A + H+ (R03948, EC 2.1.1.130). Catalysed by precorrin-2 C20-methyltransferase / precorrin-3B C17-methyltransferase: cobJ (Thiowin_00734).
3) Precorrin 3A => Precorrin 3B. Reaction R05217. No gene is listed for this step.
4) Precorrin 3B => Precorrin 4. S-Adenosyl-L-methionine + Precorrin 3B <=> S-Adenosyl-L-homocysteine + Precorrin 4 (R05180, EC 2.1.1.131). Catalysed by precorrin-2 C20-methyltransferase / precorrin-3B C17-methyltransferase: cobJ.
5) Precorrin 4 => Precorrin 5. S-Adenosyl-L-methionine + Precorrin 4 <=> S-Adenosyl-L-homocysteine + Precorrin 5 (R05181, EC 2.1.1.133). Catalysed by precorrin-4/cobalt-precorrin-4 C11-methyltransferase: cbiF (Thiowin_02407).
6) Precorrin 5 => Precorrin 6X. Precorrin 6X + Acetate + S-Adenosyl-L-homocysteine <=> Precorrin 5 + S-Adenosyl-L-methionine + H2O (R05219, EC 2.1.1.152). Catalysed by precorrin-6A synthase: Thiowin_00737.
7) Precorrin 6X => Precorrin 6Y. Precorrin 6Y + NADP+ <=> Precorrin 6X + NADPH + H+ (R05150, EC 1.3.1.54). Catalysed by precorrin-6A/cobalt-precorrin-6A reductase: cobK (Thiowin_00733).
8) Precorrin 6Y => Precorrin 8X. 2 S-Adenosyl-L-methionine + Precorrin 6Y <=> 2 S-Adenosyl-L-homocysteine + Precorrin 8X + CO2 (R05149, EC 2.1.1.132). Catalysed by precorrin-6B C5,15-methyltransferase / cobalt-precorrin-6B C5,C15-methyltransferase: cobL (Thiowin_00738).
9) Precorrin 8X <=> Hydrogenobyrinate (R05177, EC 5.4.99.61). Catalysed by precorrin-8X/cobalt-precorrin-8 methylmutase: cobH (Thiowin_00735).
10) Hydrogenobyrinate => Hydrogenobyrinate a,c diamide. Hydrogenobyrinate + 2 L-Glutamine + 2 ATP + 2 H2O <=> Hydrogenobyrinate a,c diamide + 2 Orthophosphate + 2 L-Glutamate + 2 ADP (R05224, EC 6.3.5.9). Catalysed by cobyrinic acid a,c-diamide synthase: dsrP (Thiowin_00390), cobB_2 (Thiowin_02406).
11) Hydrogenobyrinate a,c diamide => Cob(II)yrinate a,c diamide. Reaction R05227. No gene is listed for this step.

Riboflavin biosynthesis, plants and bacteria, GTP => riboflavin/FMN/FAD (module M00125, partly present):
1) GTP => 2,5-Diamino-6-(5-phospho-D-ribosylamino)pyrimidin-4(3H)-one. GTP + 4 H2O <=> Formate + 2,5-Diamino-6-(5-phospho-D-ribosylamino)pyrimidin-4(3H)-one + 2 Orthophosphate (R00425, EC 3.5.4.25). Catalysed by 3,4-dihydroxy 2-butanone 4-phosphate synthase / GTP cyclohydrolase II: ribBA (Thiowin_00008).
2) 2,5-Diamino-6-(5-phospho-D-ribosylamino)pyrimidin-4(3H)-one => 5-Amino-6-(5'-phosphoribosylamino)uracil. 2,5-Diamino-6-(5-phospho-D-ribosylamino)pyrimidin-4(3H)-one + H2O <=> 5-Amino-6-(5'-phosphoribosylamino)uracil + Ammonia (R03459, EC 3.5.4.26). Catalysed by diaminohydroxyphosphoribosylaminopyrimidine deaminase / 5-amino-6-(5-phosphoribosylamino)uracil reductase: ribD_2 (Thiowin_02207).
3) 5-Amino-6-(5'-phosphoribosylamino)uracil => 5-Amino-6-(5'-phospho-D-ribitylamino)uracil. 5-Amino-6-(5'-phospho-D-ribitylamino)uracil + NADP+ <=> 5-Amino-6-(5'-phosphoribosylamino)uracil + NADPH + H+ (R03458, EC 1.1.1.193). Catalysed by diaminohydroxyphosphoribosylaminopyrimidine deaminase / 5-amino-6-(5-phosphoribosylamino)uracil reductase: ribD_2.
4) 5-Amino-6-(5'-phospho-D-ribitylamino)uracil => 5-Amino-6-(1-D-ribitylamino)uracil. 5-Amino-6-(5'-phospho-D-ribitylamino)uracil + H2O <=> 5-Amino-6-(1-D-ribitylamino)uracil + Orthophosphate (R07280, EC 3.1.3.104). Catalysed by FMN hydrolase / 5-amino-6-(5-phospho-D-ribitylamino)uracil phosphatase: yigB (Thiowin_04188).
5) New starting compound: D-Ribulose 5-phosphate => L-3,4-Dihydroxybutan-2-one 4-phosphate. D-Ribulose 5-phosphate <=> L-3,4-Dihydroxybutan-2-one 4-phosphate + Formate (R07281, EC 4.1.99.12). Catalysed by 3,4-dihydroxy 2-butanone 4-phosphate synthase / GTP cyclohydrolase II: ribBA.
6) 5-Amino-6-(1-D-ribitylamino)uracil + L-3,4-Dihydroxybutan-2-one 4-phosphate => 6,7-Dimethyl-8-(D-ribityl)lumazine. Reaction R04457. No gene is listed for this step.
7) 6,7-Dimethyl-8-(D-ribityl)lumazine => Riboflavin. 2 6,7-Dimethyl-8-(D-ribityl)lumazine <=> Riboflavin + 5-Amino-6-(1-D-ribitylamino)uracil (R00066, EC 2.5.1.9). Catalysed by riboflavin synthase: ribE (Thiowin_00009).
8) Riboflavin => FMN. ATP + Riboflavin <=> ADP + FMN (R00549, EC 2.7.1.26). Catalysed by riboflavin kinase / FMN adenylyltransferase: ribF (Thiowin_00773).
9) FMN => FAD. ATP + FMN <=> Diphosphate + FAD (R00161, EC 2.7.7.2). Catalysed by riboflavin kinase / FMN adenylyltransferase: ribF.

Menaquinone biosynthesis, chorismate (+ polyprenyl-PP) => menaquinol (module M00116, partly present):
1) Chorismate <=> Isochorismate (R01717, EC 5.4.4.2). Catalysed by menaquinone-specific isochorismate synthase: menF (Thiowin_02880).
2) Isochorismate => 2-Succinyl-5-enolpyruvyl-6-hydroxy-3-cyclohexene-1-carboxylate. Isochorismate + 2-Oxoglutarate <=> 2-Succinyl-5-enolpyruvyl-6-hydroxy-3-cyclohexene-1-carboxylate + CO2 (R08165, EC 2.2.1.9). Catalysed by 2-succinyl-5-enolpyruvyl-6-hydroxy-3-cyclohexene-1-carboxylate synthase: menD (Thiowin_02881).
